Pathway: Ribosome biogenesis in eukaryotes - Shewanella sp. JNE2
KEGG pathway shej03008
Organism: Shewanella sp. JNE2 (Prokaryotes > Bacteria > other Gammaproteobacteria > Shewanella)
Derived from the reference map by orthology, which does not show that the pathway is active here.
Class: Genetic Information Processing > Translation

Ribosomes are the cellular factories responsible for making proteins. In eukaryotes, ribosome biogenesis involves the production and correct assembly of four rRNAs and about 80 ribosomal proteins. It requires hundreds of factors not present in the mature particle. In the absence of these proteins, ribosome biogenesis is stalled and cell growth is terminated even under optimal growth conditions. The primary pre-rRNA transcript is assembled into the 90S pre-ribosome, which contains both 40S and 60S assembly factors. Within this complex, the pre-rRNA is cleaved. pre-60S ribosomes are subjected to several sequential processing steps in the nucleoplasm involving numerous assembly intermediates before it is exported to the cytoplasm and matured into the 60S ribosomal subunit. The pre-40S ribosome is matured to the small ribosomal subunit in the cytoplasm by cleavage.

## Genes
rnc (MZ182_05515): ribonuclease III [K03685; EC 3.1.26.3]
orn (MZ182_17465): oligoribonuclease [K13288; EC 3.1.-.-]
MZ182_03230: serine protein kinase RIO [K07178; EC 2.7.11.1]
